A KEGG organism pathway
Organism: Nymphaea colorata (blue-petal water lily) (Eukaryotes > Plants > Basal angiosperms > Water-lily family)
Genes are placed on KEGG's reference pathway by orthology. The organism may not use every step.

Reaction sequence 1
(1) ADP => dADP. dADP + Thioredoxin disulfide + H2O <=> Thioredoxin + ADP (R02017, EC 1.17.4.1). Catalysed by ribonucleoside-diphosphate reductase subunit M1: 116244989, 116265082, 116266988; ribonucleoside-diphosphate reductase subunit M2: 116247188, 116250976, 116264132, 116268004.
(2) dADP <=> dATP. ATP + dADP <=> ADP + dATP (R01137, EC 2.7.4.6). Catalysed by nucleoside-diphosphate kinase: 116245615, 116252126, 116264361, 116265386, 116267285, 116267286, 116267288.
(3) New starting compound: GDP => dGDP. dGDP + Thioredoxin disulfide + H2O <=> GDP + Thioredoxin (R02019, EC 1.17.4.1). Catalysed by ribonucleoside-diphosphate reductase subunit M1: 116244989, 116265082, 116266988; ribonucleoside-diphosphate reductase subunit M2: 116247188, 116250976, 116264132, 116268004.
(4) dGDP <=> dGTP. ATP + dGDP <=> ADP + dGTP (R01857, EC 2.7.4.6). Catalysed by nucleoside-diphosphate kinase: 116245615, 116252126, 116264361, 116265386, 116267285, 116267286, 116267288.
(5) New starting compound: CDP => dCDP. dCDP + Thioredoxin disulfide + H2O <=> Thioredoxin + CDP (R02024, EC 1.17.4.1). Catalysed by ribonucleoside-diphosphate reductase subunit M1: 116244989, 116265082, 116266988; ribonucleoside-diphosphate reductase subunit M2: 116247188, 116250976, 116264132, 116268004.
(6) dCDP <=> dCTP. ATP + dCDP <=> ADP + dCTP (R02326, EC 2.7.4.6). Catalysed by nucleoside-diphosphate kinase: 116245615, 116252126, 116264361, 116265386, 116267285, 116267286, 116267288.
(7) New starting compound: UDP <=> dUDP. dUDP + Thioredoxin disulfide + H2O <=> Thioredoxin + UDP (R02018, EC 1.17.4.1). Catalysed by ribonucleoside-diphosphate reductase subunit M1: 116244989, 116265082, 116266988; ribonucleoside-diphosphate reductase subunit M2: 116247188, 116250976, 116264132, 116268004.
(8) dUDP <=> dUTP. ATP + dUDP <=> ADP + dUTP (R02331, EC 2.7.4.6). Catalysed by nucleoside-diphosphate kinase: 116245615, 116252126, 116264361, 116265386, 116267285, 116267286, 116267288.

Reaction sequence 2
(1) UDP <=> dUDP. Reaction R02018 (116244989, 116265082, 116266988, 116247188, 116250976, 116264132, 116268004), as in step 7 of reaction sequence 1.
(2) dUDP <=> dUTP. Reaction R02331 (116245615, 116252126, 116264361, 116265386, 116267285, 116267286, 116267288), as in step 8 of reaction sequence 1.
(3) dUTP => dUMP. dUTP + H2O <=> dUMP + Diphosphate (R02100, EC 3.6.1.23). Catalysed by dUTP diphosphatase: 116248594.
(4) dUMP => dTMP. dUMP + 5,10-Methylenetetrahydrofolate <=> Dihydrofolate + dTMP (R02101, EC 2.1.1.45). Catalysed by dihydrofolate reductase / thymidylate synthase: 116248449.
(5) dTMP => dTDP. ATP + dTMP <=> ADP + dTDP (R02094, EC 2.7.4.9). Catalysed by dTMP kinase: 116251916.
(6) dTDP <=> dTTP. ATP + dTDP <=> ADP + dTTP (R02093, EC 2.7.4.6). Catalysed by nucleoside-diphosphate kinase: 116245615, 116252126, 116264361, 116265386, 116267285, 116267286, 116267288.

Reaction sequence 3
(1) IMP => Xanthosine 5'-phosphate. IMP + NAD+ + H2O <=> Xanthosine 5'-phosphate + NADH + H+ (R01130, EC 1.1.1.205). Catalysed by IMP dehydrogenase: 116263399, 116267257, 116268043.
(2) Xanthosine 5'-phosphate => GMP. ATP + Xanthosine 5'-phosphate + Ammonia <=> AMP + Diphosphate + GMP (R01230, EC 6.3.5.2). Catalysed by GMP synthase (glutamine-hydrolysing): 116267305. Alternatively: ATP + Xanthosine 5'-phosphate + L-Glutamine + H2O <=> AMP + Diphosphate + GMP + L-Glutamate (R01231, EC 6.3.5.2). Catalysed by GMP synthase (glutamine-hydrolysing): 116267305.
(3) GMP <=> GDP. ATP + GMP <=> ADP + GDP (R00332, EC 2.7.4.8). Catalysed by guanylate kinase: 116247902, 116256778.
(4) GDP <=> GTP. ATP + GDP <=> ADP + GTP (R00330, EC 2.7.4.6). Catalysed by nucleoside-diphosphate kinase: 116245615, 116252126, 116264361, 116265386, 116267285, 116267286, 116267288.

Reaction sequence 4
(1) UMP <=> UDP. ATP + UMP <=> ADP + UDP (R00158, EC 2.7.4.14, 2.7.4.22). Catalysed by uridylate kinase: 116266568; UMP-CMP kinase: 116244846, 116245597, 116252146, 116252429, 116264875.
(2) UDP <=> UTP. ATP + UDP <=> ADP + UTP (R00156, EC 2.7.4.6). Catalysed by nucleoside-diphosphate kinase: 116245615, 116252126, 116264361, 116265386, 116267285, 116267286, 116267288.
(3) UTP => CTP. ATP + UTP + Ammonia <=> ADP + Orthophosphate + CTP (R00571, EC 6.3.4.2). Catalysed by CTP synthase: 116254620, 116259255, 116260409. Alternatively: ATP + UTP + L-Glutamine + H2O <=> ADP + Orthophosphate + CTP + L-Glutamate (R00573, EC 6.3.4.2). Catalysed by CTP synthase: 116254620, 116259255, 116260409.
(4) CTP <=> CDP. ATP + CDP <=> ADP + CTP (R00570, EC 2.7.4.6). Catalysed by nucleoside-diphosphate kinase: 116245615, 116252126, 116264361, 116265386, 116267285, 116267286, 116267288.

Reaction sequence 5
(1) IMP => N6-(1,2-Dicarboxyethyl)-AMP. GTP + IMP + L-Aspartate <=> GDP + Orthophosphate + N6-(1,2-Dicarboxyethyl)-AMP (R01135, EC 6.3.4.4). Catalysed by adenylosuccinate synthase: 116263725.
(2) N6-(1,2-Dicarboxyethyl)-AMP => AMP. N6-(1,2-Dicarboxyethyl)-AMP <=> Fumarate + AMP (R01083, EC 4.3.2.2). Catalysed by adenylosuccinate lyase: 116251018.
(3) AMP <=> ADP. ATP + AMP <=> 2 ADP (R00127, EC 2.7.4.3). Catalysed by adenylate kinase: 116248985, 116250017, 116250518, 116250554, 116250832, 116259787, 116268007; adenylate kinase: 116262248.
(4) ADP <=> ATP. ATP + NDP <=> ADP + Nucleoside triphosphate (R00331, EC 2.7.4.6). Catalysed by nucleoside-diphosphate kinase: 116245615, 116252126, 116264361, 116265386, 116267285, 116267286, 116267288.

Reaction sequence 6 (genes listed for only part of it)
(1) AMP => IMP. AMP + H2O <=> IMP + Ammonia (R00181, EC 3.5.4.6). Catalysed by AMP deaminase: 116245942, 116254316.
(2) IMP => Inosine. IMP + H2O <=> Inosine + Orthophosphate (R01126, EC 3.1.3.5). Catalysed by 5'/3'-nucleotidase: 116246035, 116248273, 116256150.
(3) From the substrate of step 1: AMP => Adenosine. AMP + H2O <=> Adenosine + Orthophosphate (R00183, EC 3.1.3.5). Catalysed by 5'/3'-nucleotidase: 116246035, 116248273, 116256150.
(4) Adenosine => Inosine. Reaction R01560. No gene is listed for this step.
(5) Inosine <=> Hypoxanthine. Reaction R01863. No gene is listed for this step.
(6) Hypoxanthine => Xanthine. Hypoxanthine + NAD+ + H2O <=> Xanthine + NADH + H+ (R01768, EC 1.17.1.4). Catalysed by xanthine dehydrogenase/oxidase: 116255762. Alternatively: Hypoxanthine + Oxygen + H2O <=> Xanthine + Hydrogen peroxide (R01769, EC 1.17.3.2). Catalysed by xanthine dehydrogenase/oxidase: 116255762.
(7) Xanthine => Urate. Xanthine + NAD+ + H2O <=> Urate + NADH + H+ (R02103, EC 1.17.1.4). Catalysed by xanthine dehydrogenase/oxidase: 116255762. Alternatively: Xanthine + H2O + Oxygen <=> Urate + Hydrogen peroxide (R02107, EC 1.17.3.2). Catalysed by xanthine dehydrogenase/oxidase: 116255762.

Further reactions
- GMP => Guanosine. GMP + H2O <=> Guanosine + Orthophosphate (R01227, EC 3.1.3.5). Catalysed by 5'/3'-nucleotidase: 116246035, 116248273, 116256150.
- ADP => AMP. ADP + H2O <=> AMP + Orthophosphate (R00122, EC 3.6.1.5). Catalysed by apyrase: 116248661, 116259942; apyrase: 116260295.
- Adenine <=> AMP. AMP + Diphosphate <=> Adenine + 5-Phospho-alpha-D-ribose 1-diphosphate (R00190, EC 2.4.2.7). Catalysed by adenine phosphoribosyltransferase: 116250056, 116251416, 116252068, 116253685, 116265380.
- Hypoxanthine => IMP. IMP + Diphosphate <=> Hypoxanthine + 5-Phospho-alpha-D-ribose 1-diphosphate (R01132, EC 2.4.2.8). Catalysed by hypoxanthine phosphoribosyltransferase: 116267609.
- GDP => GMP. GDP + H2O <=> GMP + Orthophosphate (R00328, EC 3.6.1.5). Catalysed by apyrase: 116248661, 116259942; apyrase: 116260295.
- dGMP => Deoxyguanosine. dGMP + H2O <=> Deoxyguanosine + Orthophosphate (R01968, EC 3.1.3.5, 3.1.3.89). Catalysed by 5'/3'-nucleotidase: 116246035, 116248273, 116256150; 5'-deoxynucleotidase: 116245986, 116259947.
- Guanine => GMP. GMP + Diphosphate <=> Guanine + 5-Phospho-alpha-D-ribose 1-diphosphate (R01229, EC 2.4.2.8). Catalysed by hypoxanthine phosphoribosyltransferase: 116267609.
- dGMP <=> dGDP. ATP + dGMP <=> ADP + dGDP (R02090, EC 2.7.4.8). Catalysed by guanylate kinase: 116247902, 116256778.
- CDP => CMP. CDP + H2O <=> CMP + Orthophosphate (R00514, EC 3.6.1.5). Catalysed by apyrase: 116248661, 116259942; apyrase: 116260295.
- Uracil => UMP. UMP + Diphosphate <=> Uracil + 5-Phospho-alpha-D-ribose 1-diphosphate (R00966, EC 2.4.2.9). Catalysed by uracil phosphoribosyltransferase: 116255468.
- UMP => Uridine. UMP + H2O <=> Uridine + Orthophosphate (R00963, EC 3.1.3.5). Catalysed by 5'/3'-nucleotidase: 116246035, 116248273, 116256150.
- Uridine => UMP. ATP + Uridine <=> ADP + UMP (R00964, EC 2.7.1.48). Catalysed by uridine kinase: 116245181, 116246890, 116250251, 116250611, 116251014, 116258488.
- Uridine => UMP. GTP + Uridine <=> GDP + UMP (R00968, EC 2.7.1.48). Catalysed by uridine kinase: 116245181, 116246890, 116250251, 116250611, 116251014, 116258488.
- Uridine => Uracil. Uridine + H2O <=> Uracil + D-Ribose (R01080, EC 3.2.2.3). Catalysed by uridine nucleosidase: 116245689, 116260385.
- CMP => Cytidine. CMP + H2O <=> Cytidine + Orthophosphate (R00511, EC 3.1.3.5, 3.1.3.91). Catalysed by 5'/3'-nucleotidase: 116246035, 116248273, 116256150; 7-methylguanosine nucleotidase: 116247939.
- Cytidine => CMP. ATP + Cytidine <=> ADP + CMP (R00513, EC 2.7.1.48). Catalysed by uridine kinase: 116245181, 116246890, 116250251, 116250611, 116251014, 116258488.
- CMP <=> CDP. ATP + CMP <=> ADP + CDP (R00512, EC 2.7.4.14). Catalysed by UMP-CMP kinase: 116244846, 116245597, 116252146, 116252429, 116264875.
- Cytidine => CMP. GTP + Cytidine <=> GDP + CMP (R00517, EC 2.7.1.48). Catalysed by uridine kinase: 116245181, 116246890, 116250251, 116250611, 116251014, 116258488.
- Cytidine => Uridine. Cytidine + H2O <=> Uridine + Ammonia (R01878, EC 3.5.4.5). Catalysed by cytidine deaminase: 116255444, 116255621.
- dCTP => dCMP. dCTP + H2O <=> dCMP + Diphosphate (R01668, EC 3.6.1.12). Catalysed by dCTP diphosphatase: 116249852, 116266191.
- dCMP => dUMP. dCMP + H2O <=> dUMP + Ammonia (R01663, EC 3.5.4.12). Catalysed by dCMP deaminase: 116245584, 116248718.
- dUMP => dUDP. ATP + dUMP <=> ADP + dUDP (R02098, EC 2.7.4.9). Catalysed by dTMP kinase: 116251916.
- dUMP => Deoxyuridine. dUMP + H2O <=> Deoxyuridine + Orthophosphate (R02102, EC 3.1.3.5, 3.1.3.89). Catalysed by 5'/3'-nucleotidase: 116246035, 116248273, 116256150; 5'-deoxynucleotidase: 116245986, 116259947.
- Deoxyuridine => dUMP. ATP + Deoxyuridine <=> ADP + dUMP (R02099, EC 2.7.1.21). Catalysed by thymidine kinase: 116245285.
- dCMP => Deoxycytidine. dCMP + H2O <=> Deoxycytidine + Orthophosphate (R01664, EC 3.1.3.5, 3.1.3.89). Catalysed by 5'/3'-nucleotidase: 116246035, 116248273, 116256150; 5'-deoxynucleotidase: 116245986, 116259947.
- dCMP <=> dCDP. ATP + dCMP <=> ADP + dCDP (R01665, EC 2.7.4.14). Catalysed by UMP-CMP kinase: 116244846, 116245597, 116252146, 116252429, 116264875.
- Deoxycytidine => Deoxyuridine. Deoxycytidine + H2O <=> Deoxyuridine + Ammonia (R02485, EC 3.5.4.5). Catalysed by cytidine deaminase: 116255444, 116255621.
- dTMP => Thymidine. dTMP + H2O <=> Thymidine + Orthophosphate (R01569, EC 3.1.3.5, 3.1.3.89). Catalysed by 5'/3'-nucleotidase: 116246035, 116248273, 116256150; 5'-deoxynucleotidase: 116245986, 116259947.
- Thymidine => dTMP. ATP + Thymidine <=> ADP + dTMP (R01567, EC 2.7.1.21). Catalysed by thymidine kinase: 116245285.
- dTDP => dTMP. dTDP + H2O <=> dTMP + Orthophosphate (R02092, EC 3.6.1.5). Catalysed by apyrase: 116248661, 116259942; apyrase: 116260295.
- dTTP => dTDP. dTTP + H2O <=> dTDP + Orthophosphate (R02095, EC 3.6.1.5). Catalysed by apyrase: 116248661, 116259942; apyrase: 116260295.
- dTTP => dTMP. dTTP + H2O <=> dTMP + Diphosphate (R11323, EC 3.6.1.9). Catalysed by ectonucleotide pyrophosphatase/phosphodiesterase family member 1/3: 116256814.
- Adenosine <=> AMP. ATP + Adenosine <=> ADP + AMP (R00185, EC 2.7.1.20). Catalysed by adenosine kinase: 116253593.
- Xanthine => Xanthosine 5'-phosphate. Xanthosine 5'-phosphate + Diphosphate <=> Xanthine + 5-Phospho-alpha-D-ribose 1-diphosphate (R02142, EC 2.4.2.8). Catalysed by hypoxanthine phosphoribosyltransferase: 116267609.
- Xanthosine 5'-phosphate => Xanthosine. Xanthosine 5'-phosphate + H2O <=> Xanthosine + Orthophosphate (R02719, EC 3.1.3.5). Catalysed by 5'/3'-nucleotidase: 116246035, 116248273, 116256150.
- ATP => ADP. ATP + H2O <=> ADP + Orthophosphate (R00086, EC 3.6.1.15, 3.6.1.5). Catalysed by apyrase: 116248661, 116259942; nucleoside-triphosphatase: 116247872; apyrase: 116260295.
- ATP => AMP. ATP + H2O <=> AMP + Diphosphate (R00087, EC 3.6.1.9). Catalysed by ectonucleotide pyrophosphatase/phosphodiesterase family member 1/3: 116256814.
- GTP => GDP. GTP + H2O <=> GDP + Orthophosphate (R00335, EC 3.6.1.5). Catalysed by apyrase: 116248661, 116259942; apyrase: 116260295.
- GTP => GMP. GTP + H2O <=> GMP + Diphosphate (R00426, EC 3.6.1.9). Catalysed by ectonucleotide pyrophosphatase/phosphodiesterase family member 1/3: 116256814.
- UTP => UDP. UTP + H2O <=> UDP + Orthophosphate (R00159, EC 3.6.1.5). Catalysed by apyrase: 116248661, 116259942; apyrase: 116260295.
- UTP => UMP. UTP + H2O <=> UMP + Diphosphate (R00662, EC 3.6.1.9). Catalysed by ectonucleotide pyrophosphatase/phosphodiesterase family member 1/3: 116256814.
- CTP => CMP. CTP + H2O <=> CMP + Diphosphate (R00515, EC 3.6.1.9). Catalysed by ectonucleotide pyrophosphatase/phosphodiesterase family member 1/3: 116256814.
- CTP => CDP. CTP + H2O <=> CDP + Orthophosphate (R00569, EC 3.6.1.5). Catalysed by apyrase: 116248661, 116259942; apyrase: 116260295.
- XTP => Xanthosine 5'-phosphate. XTP + H2O <=> Xanthosine 5'-phosphate + Diphosphate (R02720, EC 3.6.1.66). Catalysed by XTP/dITP diphosphohydrolase: 116265953, 116267949.
- dIDP <=> dITP. ATP + dIDP <=> ADP + dITP (R03530, EC 2.7.4.6). Catalysed by nucleoside-diphosphate kinase: 116245615, 116252126, 116264361, 116265386, 116267285, 116267286, 116267288.
- dITP => 2'-Deoxyinosine 5'-phosphate. dITP + H2O <=> 2'-Deoxyinosine 5'-phosphate + Diphosphate (R03531, EC 3.6.1.66). Catalysed by XTP/dITP diphosphohydrolase: 116265953, 116267949.
- 2'-Deoxyinosine 5'-phosphate => Deoxyinosine. 2'-Deoxyinosine 5'-phosphate + H2O <=> Deoxyinosine + Orthophosphate (R12958, EC 3.1.3.5, 3.1.3.89). Catalysed by 5'/3'-nucleotidase: 116246035, 116248273, 116256150; 5'-deoxynucleotidase: 116245986, 116259947.
- ITP => IDP. ITP + H2O <=> IDP + Orthophosphate (R00719, EC 3.6.1.5). Catalysed by apyrase: 116248661, 116259942; apyrase: 116260295.
- IDP <=> ITP. ATP + IDP <=> ADP + ITP (R00722, EC 2.7.4.6). Catalysed by nucleoside-diphosphate kinase: 116245615, 116252126, 116264361, 116265386, 116267285, 116267286, 116267288.
- IDP => IMP. IDP + H2O <=> IMP + Orthophosphate (R00961, EC 3.6.1.5). Catalysed by apyrase: 116248661, 116259942; apyrase: 116260295.
- dAMP <=> dADP. ATP + dAMP <=> ADP + dADP (R01547, EC 2.7.4.3). Catalysed by adenylate kinase: 116248985, 116250017, 116250518, 116250554, 116250832, 116259787, 116268007; adenylate kinase: 116262248.
- dAMP => Deoxyadenosine. dAMP + H2O <=> Deoxyadenosine + Orthophosphate (R02088, EC 3.1.3.5, 3.1.3.89). Catalysed by 5'/3'-nucleotidase: 116246035, 116248273, 116256150; 5'-deoxynucleotidase: 116245986, 116259947.

The pathway described above: Nucleotide metabolism - Nymphaea colorata (blue-petal water lily)
KEGG pathway ncol01232
Class: Pathway map

Modules complete in this genome
- Adenine ribonucleotide biosynthesis, IMP => ADP,ATP (M00049)
- Guanine ribonucleotide biosynthesis, IMP => GDP,GTP (M00050)
- Pyrimidine ribonucleotide biosynthesis, UMP => UDP/UTP,CDP/CTP (M00052)
- Deoxyribonucleotide biosynthesis, ADP/GDP/CDP/UDP => dATP/dGTP/dCTP/dUTP (M00053)
- Pyrimidine deoxyribonucleotide biosynthesis, UDP => dTTP (M00938)
